A KEGG organism pathway
Organism: Chlamydia psittaci WC (Prokaryotes > Bacteria > Chlamydiota > Chlamydia)
The steps and any description are KEGG's general ones. This genome's genes are matched to them by orthology.

Reactions:
- L-Glutamine => D-Glucosamine 6-phosphate. L-Glutamine + D-Fructose 6-phosphate <=> L-Glutamate + D-Glucosamine 6-phosphate (R00768, EC 2.6.1.16). Catalysed by glutamine---fructose-6-phosphate transaminase (isomerizing): glmS (B603_0847).
- L-Aspartate <=> Oxaloacetate. L-Aspartate + 2-Oxoglutarate <=> Oxaloacetate + L-Glutamate (R00355, EC 2.6.1.1). Catalysed by aspartate aminotransferase: B603_0006.

The pathway described above: Alanine, aspartate and glutamate metabolism - Chlamydia psittaci WC
KEGG pathway cpsw00250
Class: Metabolism > Amino acid metabolism
